One subsystem of AGORA2 Cutibacterium acnes HL013PA1, a genome-scale metabolic model of Cutibacterium acnes HL013PA1, version 2.01: 29 reactions and 29 genes.

reaction | equation | compartment | EC | gene rule | PMID
4-amino-4-deoxychorismate synthase | chorismate + L-glutamine -> 4-amino-4-deoxychorismate + L-glutamate | cytosol | 2.6.1.85 | 765069.3.2145_21_22.peg or 765069.3.2145_21_22.peg | -
4-aminobenzoate synthase | 4-amino-4-deoxychorismate -> 4-Aminobenzoate + H+ + Pyruvate | cytosol | 4.1.3.38 | 765069.3.699.peg | -
dihydropteroate synthase | 2-Amino-4-hydroxy-6-hydroxymethyl-7,8-dihydropteridine + 4-Aminobenzoate -> Dihydropteroate + H2O | cytosol | 2.5.1.15 | (WP_002517047.1 or HMPREF9567_RS09550) or WP_002516846.1 | -
dihydrofolate synthase | ATP + Dihydropteroate + L-glutamate -> ADP + 7,8-Dihydrofolate + H+ + phosphate | cytosol | 6.3.2.12 | 765069.3.1400_11_19.peg | -
dihydrofolate reductase | 7,8-Dihydrofolate + NADP+ <-> Folate + NADPH | cytosol | 1.5.1.3 | HMPREF9567_RS01575 | -
Dihydrofolate Reductase | 7,8-Dihydrofolate + H+ + NADPH <-> NADP+ + 5,6,7,8-Tetrahydrofolate | cytosol | 1.5.1.3 | 765069.3.2076_12.peg | -
5-Formyltetrahydrofolate:L-glutamate N-formiminotransferase | 5-formyltetrahydrofolate(2-) + L-glutamate <-> H+ + N-Formyl-L-glutamate + 5,6,7,8-Tetrahydrofolate | cytosol | - | WP_032506468.1 or HMPREF9567_RS0111320 | -
TetrahydrofolateL-glutamate gamma-ligase (ADP-forming) | ATP + L-glutamate + 5,6,7,8-Tetrahydrofolate -> ADP + H+ + phosphate + Tetrahydrofolyl-[Glu](2) | cytosol | 6.3.2.17 | 765069.3.1400_11_19.peg | -
Glutamate formiminotransferase (EC 2.1.2.5) @ Glutamate formyltransferase | 5-Formiminotetrahydrofolate + L-glutamate <-> N-Formimidoyl-L-glutamate + H+ + 5,6,7,8-Tetrahydrofolate | cytosol | 2.1.2.5 | HMPREF9567_RS0111320 or WP_032506468.1 | -
Glycine Cleavage System | Glycine + NAD+ + 5,6,7,8-Tetrahydrofolate -> CO2 + 5,10-Methylenetetrahydrofolate + NADH + Ammonium | cytosol | 2.1.2.10 | WP_002515979.1 or HMPREF9567_RS00740 | -
methylenetetrahydrofolate reductase NADPH2 | 5-Methyltetrahydrofolate + NADP+ <-> 2 H+ + 5,10-Methylenetetrahydrofolate + NADPH | cytosol | 1.5.1.20 | HMPREF9567_RS0111395 | -
Methylenetetrahydrofolate Dehydrogenase (NADP) | 5,10-Methylenetetrahydrofolate + NADP+ <-> 5,10-Methenyltetrahydrofolate + NADPH | cytosol | 1.5.1.5 | HMPREF9567_RS00760 and HMPREF9567_RS00760 | -
aminomethyltransferase | 5-formyltetrahydrofolate(2-) + H+ <-> H2O + 5,10-Methenyltetrahydrofolate | cytosol | - | WP_002515979.1 or HMPREF9567_RS00740 | -
Methenyltetrahydrofolate Cyclohydrolase | H2O + 5,10-Methenyltetrahydrofolate <-> 10-Formyltetrahydrofolate + H+ | cytosol | 3.5.4.9 | HMPREF9567_RS00760 and HMPREF9567_RS00760 | -
Folylpolyglutamate Synthetase (10Fthf) | 10-Formyltetrahydrofolate + ATP + 4 L-glutamate -> 10-formyltetrahydrofolate-[Glu](5) + ADP + 3 H2O + H+ + phosphate | cytosol | 6.3.2.17 | HMPREF9567_RS04650 and HMPREF9567_RS04650 | -
formyltetrahydrofolate deformylase | 10-Formyltetrahydrofolate + H2O -> Formate + H+ + 5,6,7,8-Tetrahydrofolate | cytosol | 3.5.1.10 | WP_002516034.1 or HMPREF9567_RS00775 | -
rxn03005 | N2-Formyl-N1-(5-phospho-D-ribosyl)glycinamide + 2 H+ + 5,6,7,8-Tetrahydrofolate <-> N1-(5-Phospho-D-ribosyl)glycinamide + H2O + 5,10-Methenyltetrahydrofolate | cytosol | - | HMPREF9567_RS00740 or WP_002515979.1 | -
dihydropteroate synthase | 2-Amino-4-hydroxy-6-hydroxymethyl-7,8-dihydropteridine diphosphate + 4-Aminobenzoate -> Dihydropteroate + Diphosphate | cytosol | 2.5.1.15 | 765069.3.325.peg | -
alkaline phosphatase (Dihydroneopterin) | 7,8-dihydroneopterin 3-triphosphate(4-) + 3 H2O -> Dihydroneopterin + 2 H+ + 3 phosphate | cytosol | 3.1.3.1 | WP_002515785.1 or WP_002524882.1 or WP_002515873.1 or WP_002515940.1 | -
dihydroneopterin aldolase | Dihydroneopterin -> 2-Amino-4-hydroxy-6-hydroxymethyl-7,8-dihydropteridine + glycolaldehyde | cytosol | 4.1.2.25 | 765069.3.324_7.peg | -
2-amino-4-hydroxy-6-hydroxymethyldihydropteridine diphosphokinase | 2-Amino-4-hydroxy-6-hydroxymethyl-7,8-dihydropteridine + ATP -> 2-Amino-4-hydroxy-6-hydroxymethyl-7,8-dihydropteridine diphosphate + AMP + H+ | cytosol | 2.7.6.3 | 765069.3.323.peg | -
Meso-diaminopimelate D-dehydrogenase | meso-2,6-Diaminoheptanedioate + H2O + NADP+ <-> H+ + L-2-Amino-6-oxopimelate + NADPH + Ammonium | cytosol | 1.4.1.16 | 765069.3.954.peg | -
Dihydroneopterin triphosphate pyrophosphatase | 7,8-dihydroneopterin 3-triphosphate(4-) + H2O -> Dihydroneopterin monophosphate + H+ + Diphosphate | cytosol | 3.6.1.- | - | -
Dihydroneopterin monophosphate dephosphorylase | Dihydroneopterin monophosphate + H2O -> Dihydroneopterin + phosphate | cytosol | 3.6.1.- | - | -
5-Formethyltetrahydrofolate Cyclo-Ligase | 5-formyltetrahydrofolate(2-) + ATP -> ADP + 5,10-Methenyltetrahydrofolate + phosphate | cytosol | 6.3.3.2 | (WP_002517401.1 or HMPREF9567_RS10565) or HMPREF9567_RS07490 | -
GTP 7, 8-8, 9-Dihydrolase | GTP + H2O -> Formamidopyrimidine nucleoside triphosphate | cytosol | 3.5.4.16 | HMPREF9567_RS09510 | -
Formamidopyrimidine Nucleoside Triphosphate 7, 8-8, 9-Dihydrolase | Formamidopyrimidine nucleoside triphosphate + H2O -> 2,5-Diaminopyrimidine nucleoside triphosphate + Formate + H+ | cytosol | 3.5.4.16 | HMPREF9567_RS09510 | -
GTP 7, 8-8, 9-Dihydrolase | 2,5-Diaminopyrimidine nucleoside triphosphate -> 2,5-Diamino-6-(5-triphosphoryl-3,4-trihydroxy-2-oxopentyl)- amino-4-oxopyrimidine | cytosol | 3.5.4.16 | HMPREF9567_RS09510 | -
2-Amino-4-Hydroxy-6- (Erythro-1, 2, 3-Trihydroxypropyl) Dihydropteridine Triphosphate 7, 8-8, 9-Dihydrolase | 7,8-dihydroneopterin 3-triphosphate(4-) + H2O -> 2,5-Diamino-6-(5-triphosphoryl-3,4-trihydroxy-2-oxopentyl)- amino-4-oxopyrimidine | cytosol | 3.5.4.16 | HMPREF9567_RS09510 | -

Subsystem: Folate metabolism